One subsystem of AGORA2 Campylobacter jejuni subsp jejuni PT14, a genome-scale metabolic model of Campylobacter jejuni subsp jejuni PT14, version 2.01: 11 reactions and 14 genes.

1. 3-deoxy-D-arabino-heptulosonate 7-phosphate synthetase, EC 4.1.2.15
   D-Erythrose 4-phosphate + H2O + Phosphoenolpyruvate -> 2-Dehydro-3-deoxy-D-arabino-heptonate 7-phosphate + phosphate  (cytosol)
   Genes: unknown genes and A911_RS03540

2. 3-dehydroquinate synthase, EC 4.2.3.4
   2-Dehydro-3-deoxy-D-arabino-heptonate 7-phosphate -> 3-Dehydroquinate + phosphate  (cytosol)
   Genes: WP_015016463.1 or A911_RS04970

3. 3-dehydroquinate dehydratase, irreversible, EC 4.2.1.10
   3-Dehydroquinate -> 3-Dehydroshikimate + H2O  (cytosol)
   Genes: A911_RS00340 or WP_002852001.1

4. shikimate dehydrogenase, EC 1.1.1.25
   3-Dehydroshikimate + H+ + NADPH <-> NADP+ + Shikimate  (cytosol)
   Genes: A911_RS01970 or WP_002858718.1

5. shikimate kinase, EC 2.7.1.71
   ATP + Shikimate -> ADP + H+ + Shikimate 5-phosphate  (cytosol)
   Genes: 1201032.3.373_1.peg

6. 3-phosphoshikimate 1-carboxyvinyltransferase, EC 2.5.1.19
   Phosphoenolpyruvate + Shikimate 5-phosphate <-> 5-O-(1-Carboxyvinyl)-3-phosphoshikimate + phosphate  (cytosol)
   Genes: 1201032.3.863_6.peg

7. chorismate synthase, EC 4.2.3.5
   5-O-(1-Carboxyvinyl)-3-phosphoshikimate -> chorismate + phosphate  (cytosol)
   Genes: 1201032.3.1569_9.peg

8. chorismate mutase, EC 5.4.99.5
   chorismate -> Prephenate  (cytosol)
   Genes: 1201032.3.303_10_13.peg

9. L-arogenate:2-oxoglutarate aminotransferase, EC 2.6.1.57
   L-Arogenate + Oxaloacetate <-> L-aspartate + Prephenate  (cytosol)
   Genes: 1201032.3.145_21.peg or 1201032.3.304_17_20.peg or 1201032.3.304_17_20.peg or 1201032.3.738_21.peg

10. prephenate dehydratase, EC 4.2.1.51
   H+ + Prephenate -> CO2 + H2O + keto-phenylpyruvate  (cytosol)
   Genes: 1201032.3.303_10_13.peg

11. Phenylalanine Transaminase, EC 2.6.1.1, 2.6.1.42, 2.6.1.5, 2.6.1.57, 2.6.1.58, 2.6.1.9
   2-Oxoglutarate + L-phenylalanine <-> L-glutamate + keto-phenylpyruvate  (cytosol)
   Genes: 1201032.3.145_21.peg or 1201032.3.304_17_20.peg or 1201032.3.304_17_20.peg or 1201032.3.738_21.peg

Subsystem: Phenylalanine metabolism